De Novo Triacylglycerol Biosynthesis TG(16:0/18:0/20:4(5Z,8Z,11Z,14Z)) (SMP0073934, PW074950)

Organism: Bos taurus
Category: Metabolic

Summary
A triglyceride (TG, triacylglycerol, TAG, or triacylglyceride) is an ester derived from glycerol and three fatty acids. Triglycerides are the main constituents of body fat in humans and other animals, as well as vegetable fat. They are also present in the blood to enable the bidirectional transference of adipose fat and blood glucose from the liver, and are a major component of human skin oils (Wikipedia). De novo biosynthesis of triglycerides is also known as the phosphatidic acid pathway, and it is mainly associated with the liver and adipose tissue. All membrane-localized enzymes are coloured dark green in the image. First, dihydroxyacetone phosphate (or glycerone phosphate) from glycolysis is used by the cytosolic enzyme glycerol-3-phosphate dehydrogenase [NAD(+)] to synthesize sn-glycerol 3-phosphate. Second, the mitochondrial outer membrane enzyme glycerol-3-phosphate acyltransferase esterifies an acyl-group to the sn-1 position of sn-glycerol 3-phosphate to form 1-acyl-sn-glycerol 3-phosphate (lysophosphatidic acid or LPA). The next three steps are localized to the endoplasmic reticulum membrane. The enzyme 1-acyl-sn-glycerol-3-phosphate acyltransferase converts LPA into phosphatidic acid (1,2-diacyl-sn-glycerol 3-phosphate) by esterifying an acyl-group to the sn-2 position of the glycerol backbone. Next, magnesium-dependent phosphatidate phosphatase catalyzes the conversion of phosphatidic acid into diacylglycerol. Last, the enzyme diacylglycerol O-acyltransferase synthesizes triacylglycerol from diacylglycerol and a fatty acyl-CoA.

Proteins
Glycerol-3-phosphate dehydrogenase [NAD(+)], cytoplasmic (GPD1, Q5EA88); Dihydroxyacetone phosphate acyltransferase (GNPAT, A4IF87); Lipin 1 (LPIN1, E1BPE8); Diacylglycerol O-acyltransferase 1 (DGAT1, Q8MK44); 1-acyl-sn-glycerol-3-phosphate acyltransferase alpha (AGPAT1, Q95JH2)

Metabolites
Arachidonyl-CoA; Coenzyme A; DG(16:0/18:0/0:0); Dihydroxyacetone phosphate; Glycerol 3-phosphate; Hydrogen Ion; LPA(16:0/0:0); NAD; NADH; PA(16:0/18:0); Palmityl-CoA; Phosphate; Stearoyl-CoA; TG(16:0/18:0/20:4(5Z,8Z,11Z,14Z))[iso6]; Water

Reactions
1. NADH + Dihydroxyacetone phosphate + Hydrogen Ion => NAD + Glycerol 3-phosphate; catalyst: Glycerol-3-phosphate dehydrogenase [NAD(+)], cytoplasmic (GPD1)
2. Palmityl-CoA + Glycerol 3-phosphate => Coenzyme A + LPA(16:0/0:0); catalyst: Dihydroxyacetone phosphate acyltransferase (GNPAT)
3. Transport: LPA(16:0/0:0) [Mitochondrial Outer Membrane] => LPA(16:0/0:0) [Endoplasmic Reticulum Membrane]
4. Stearoyl-CoA + LPA(16:0/0:0) => Coenzyme A + PA(16:0/18:0); catalyst: 1-acyl-sn-glycerol-3-phosphate acyltransferase alpha (AGPAT1)
5. Water + PA(16:0/18:0) => DG(16:0/18:0/0:0) + Phosphate; catalyst: Lipin 1 (LPIN1)
6. Arachidonyl-CoA + DG(16:0/18:0/0:0) => TG(16:0/18:0/20:4(5Z,8Z,11Z,14Z))[iso6] + Coenzyme A; catalyst: Diacylglycerol O-acyltransferase 1 (DGAT1)

Linked pathways
Glycolysis via Dihydroxyacetone phosphate